Nucleotide Salvage Pathway in an organism or community that the file does not name
Subsystem of Caulobacter_AP07_pacbio.gbk_genome_proteins_newids (pranjan77/syncom_tests), a genome-scale metabolic model of an organism or community that the file does not name. It holds 25 reactions and 7 genes.
The model file names no subsystems; reactions are grouped by the subsystem or pathway that their identifiers have in BiGG, VMH, KEGG or MetaCyc, so a group may be only a fragment of its pathway.

1. Adenylate kinase (ADK1), EC 2.7.4.3
   AMP + ATP <=> 2 ADP  (cytosol)
   Genes: Caulobacter_AP07_pacbio_PROKKA_02011
   Rhea 12973, 12974; KEGG R00127; MetaNetX MNXR95450

2. Adentylate kinase (GTP) (ADK3), EC 2.7.4.10, 2.7.4.4
   AMP + GTP <=> ADP + GDP  (cytosol)
   Genes: Caulobacter_AP07_pacbio_PROKKA_02011
   Rhea 29863, 29864; MetaNetX MNXR95452

3. Adentylate kinase (ITP) (ADK4)
   AMP + ITP <=> ADP + IDP  (cytosol)
   Genes: Caulobacter_AP07_pacbio_PROKKA_02011
   Rhea 29867, 29868; MetaNetX MNXR95453

4. Cytidylate kinase (CMP) (CYTK1), EC 2.7.4.14, 2.7.4.25
   ATP + CMP <=> ADP + CDP  (cytosol)
   Genes: Caulobacter_AP07_pacbio_PROKKA_02228 or Caulobacter_AP07_pacbio_PROKKA_03700
   Rhea 11600, 11601; KEGG R00512; MetaNetX MNXR97047

5. Nucleoside-diphosphate kinase (ATP:CDP) (NDPK3), EC 2.7.4.6
   ATP + CDP <=> ADP + CTP  (cytosol)
   Genes: Caulobacter_AP07_pacbio_PROKKA_01305
   Rhea 25237, 25238; KEGG R00570; MetaNetX MNXR101936

6. Cytidylate kinase (dCMP) (CYTK2), EC 2.7.4.13, 2.7.4.14, 2.7.4.25
   ATP + DCMP <=> ADP + DCDP  (cytosol)
   Genes: Caulobacter_AP07_pacbio_PROKKA_02228 or Caulobacter_AP07_pacbio_PROKKA_03700
   Rhea 25094, 25095; KEGG R01665; MetaNetX MNXR97053

7. Deoxyadenylate kinase (DADK), EC 2.7.4.11, 2.7.4.13, 2.7.4.3
   ATP + DAMP <=> ADP + DADP  (cytosol)
   Genes: Caulobacter_AP07_pacbio_PROKKA_02011
   Rhea 23100, 23101; KEGG R01547; MetaNetX MNXR96117

8. Nucleoside-diphosphate kinase (ATP:dADP) (NDPK8), EC 2.7.4.6
   ATP + DADP <=> ADP + DATP  (cytosol)
   Genes: Caulobacter_AP07_pacbio_PROKKA_01305
   Rhea 27674, 27675; KEGG R01137; MetaNetX MNXR101940

9. DTMP kinase (DTMPK), EC 2.7.4.12, 2.7.4.13, 2.7.4.9
   ATP + DTMP <=> ADP + DTDP  (cytosol)
   Genes: Caulobacter_AP07_pacbio_PROKKA_01417
   Rhea 13517, 13518; KEGG R02094; MetaNetX MNXR97804

10. Nucleoside-diphosphate kinase (ATP:dTDP) (NDPK4), EC 2.7.4.6
   ATP + DTDP <=> ADP + DTTP  (cytosol)
   Genes: Caulobacter_AP07_pacbio_PROKKA_01305
   Rhea 27682, 27683; KEGG R02093; MetaNetX MNXR101937

11. RE2954 (PYK6)
   DTDP + H+ + Phosphoenolpyruvate => DTTP + Pyruvate  (cytosol)

12. Dihydrouracil dehydrogenase (NAD) (DURADx), EC 1.3.1.1
   5,6-dihydrouracil + NAD+ <=> H+ + NADH + Uracil  (cytosol)
   Rhea 20189, 20190; KEGG R00977; MetaNetX MNXR97816

13. Deoxyuridine phosphorylase (DURIPP), EC 2.4.2.1, 2.4.2.2, 2.4.2.3, 2.4.2.4
   Deoxyuridine + Phosphate <=> 2-Deoxy-D-ribose 1-phosphate + Uracil  (cytosol)
   Rhea 22824, 22825; KEGG R02484; MetaNetX MNXR97818

14. Purine-nucleoside phosphorylase (Deoxyadenosine) (PUNP2), EC 2.4.2.1
   Deoxyadenosine + Phosphate <=> 2-Deoxy-D-ribose 1-phosphate + Adenine  (cytosol)
   Rhea 27742, 27743; KEGG R02557; MetaNetX MNXR103344

15. Purine-nucleoside phosphorylase (Deoxyguanosine) (PUNP4), EC 2.4.2.1, 2.4.2.4
   Deoxyguanosine + Phosphate <=> 2-Deoxy-D-ribose 1-phosphate + Guanine  (cytosol)
   Rhea 27738, 27739; KEGG R01969; MetaNetX MNXR103346

16. Purine-nucleoside phosphorylase (Deoxyinosine) (PUNP6), EC 2.4.2.1, 2.4.2.4
   Deoxyinosine + Phosphate <=> 2-Deoxy-D-ribose 1-phosphate + Hypoxanthine  (cytosol)
   Rhea 27750, 27751; KEGG R02748; MetaNetX MNXR103348

17. Purine-nucleoside phosphorylase (Inosine) (PUNP5), EC 2.4.2.1, 2.4.2.15
   Inosine + Phosphate <=> Hypoxanthine + Alpha-D-Ribose 1-phosphate  (cytosol)
   Rhea 27646, 27647; KEGG R01863; MetaNetX MNXR103347

18. Purine-nucleoside phosphorylase (Guanosine) (PUNP3), EC 2.4.2.1, 2.4.2.15
   Guanosine + Phosphate <=> Guanine + Alpha-D-Ribose 1-phosphate  (cytosol)
   Rhea 13233, 13234; KEGG R02147; MetaNetX MNXR103345

19. Purine-nucleoside phosphorylase (Xanthosine) (PUNP7), EC 2.4.2.-, 2.4.2.1
   Phosphate + Xanthosine <=> Alpha-D-Ribose 1-phosphate + Xanthine  (cytosol)
   Rhea 27638, 27639; KEGG R02297; MetaNetX MNXR103349

20. Guanylate kinase (GMP:ATP) (GK1), EC 2.7.4.8
   ATP + GMP <=> ADP + GDP  (cytosol)
   Genes: Caulobacter_AP07_pacbio_PROKKA_01290
   Rhea 20780, 20781; KEGG R00332; MetaNetX MNXR100144

21. Nucleoside-diphosphate kinase (ATP:GDP) (NDPK1), EC 2.7.4.6
   ATP + GDP <=> ADP + GTP  (cytosol)
   Genes: Caulobacter_AP07_pacbio_PROKKA_01305
   Rhea 27686, 27687; KEGG R00330; MetaNetX MNXR96119

22. Nucleoside-diphosphate kinase (ATP:UDP) (NDPK2), EC 2.7.4.6
   ATP + UDP <=> ADP + UTP  (cytosol)
   Genes: Caulobacter_AP07_pacbio_PROKKA_01305
   Rhea 25098, 25099; KEGG R00156; MetaNetX MNXR101935

23. Nucleoside-diphosphate kinase (ATP:dGDP) (NDPK5), EC 2.7.4.6
   ATP + DGDP <=> ADP + DGTP  (cytosol)
   Genes: Caulobacter_AP07_pacbio_PROKKA_01305
   Rhea 27690, 27691; KEGG R01857; MetaNetX MNXR96118

24. Nucleoside-diphosphate kinase (ATP:dUDP) (NDPK6), EC 2.7.4.6
   ATP + DUDP <=> ADP + DUTP  (cytosol)
   Genes: Caulobacter_AP07_pacbio_PROKKA_01305
   Rhea 28582, 28583; KEGG R02331; MetaNetX MNXR101938

25. UMP kinase (UMPK), EC 2.7.4.14, 2.7.4.22, 2.7.4.4
   ATP + UMP <=> ADP + UDP  (cytosol)
   Genes: Caulobacter_AP07_pacbio_PROKKA_01644 or Caulobacter_AP07_pacbio_PROKKA_02228 or Caulobacter_AP07_pacbio_PROKKA_03700
   Rhea 24400, 24401; KEGG R00158; MetaNetX MNXR105118